Glyoxylate and dicarboxylate metabolism - Arthrobacter alpinus R3.8
KEGG pathway aaq00630
Organism: Arthrobacter alpinus R3.8 (Prokaryotes > Bacteria > Actinomycetota > Arthrobacter)
The steps and any description are KEGG's general ones. This genome's genes are matched to them by orthology.
Class: Metabolism > Carbohydrate metabolism

[Glyoxylate cycle (module M00012, complete in this genome)]
(1) Acetyl-CoA + Oxaloacetate <=> Citrate. Citrate + CoA <=> Acetyl-CoA + H2O + Oxaloacetate (R00351, EC 2.3.3.1). Catalysed by citrate synthase: AOC05_11845.
(2) Citrate <=> cis-Aconitate. Citrate <=> cis-Aconitate + H2O (R01325, EC 4.2.1.3). Catalysed by aconitate hydratase: acnA (AOC05_07070), acnA (AOC05_05315).
(3) cis-Aconitate <=> Isocitrate. Isocitrate <=> cis-Aconitate + H2O (R01900, EC 4.2.1.3). Catalysed by aconitate hydratase: acnA.
(4) Isocitrate => Glyoxylate. Isocitrate <=> Succinate + Glyoxylate (R00479, EC 4.1.3.1). Catalysed by isocitrate/methylisocitrate lyase: AOC05_17415.
(5) Acetyl-CoA + Glyoxylate <=> (S)-Malate. (S)-Malate + CoA <=> Acetyl-CoA + H2O + Glyoxylate (R00472, EC 2.3.3.9). Catalysed by malate synthase: AOC05_17410.
(6) (S)-Malate <=> Oxaloacetate. (S)-Malate + NAD+ <=> Oxaloacetate + NADH + H+ (R00342, EC 1.1.1.37). Catalysed by malate dehydrogenase: AOC05_12155.

[Further reactions]
Acetyl-CoA => Acetoacetyl-CoA. 2 Acetyl-CoA <=> CoA + Acetoacetyl-CoA (R00238, EC 2.3.1.9). Catalysed by acetyl-CoA C-acetyltransferase: AOC05_06680, AOC05_11280, AOC05_12870, AOC05_01135, AOC05_01140, AOC05_06820.
Propanoyl-CoA => (S)-Methylmalonyl-CoA. ATP + Propanoyl-CoA + HCO3- <=> ADP + Orthophosphate + (S)-Methylmalonyl-CoA (R01859, EC 6.4.1.3). Catalysed by acetyl-CoA/propionyl-CoA/long-chain acyl-CoA carboxylase, biotin carboxylase, biotin carboxyl carrier protein: AOC05_03020; propionyl-CoA/long-chain acyl-CoA carboxylase carboxyl transferase subunit: AOC05_03095.
2-Phosphoglycolate => Glycolate. 2-Phosphoglycolate + H2O <=> Glycolate + Orthophosphate (R01334, EC 3.1.3.18). Catalysed by phosphoglycolate phosphatase: AOC05_06540.
Glycolate + Oxygen <=> Glyoxylate + Hydrogen peroxide (R00475, EC 1.1.3.15). Catalysed by glycolate dehydrogenase FAD-linked subunit: AOC05_00120.
Hydrogen peroxide => Oxygen. 2 Hydrogen peroxide <=> Oxygen + 2 H2O (R00009, EC 1.11.1.6). Catalysed by catalase: AOC05_13340, AOC05_18095.
Glycine => L-Serine. 5,10-Methylenetetrahydrofolate + Glycine + H2O <=> Tetrahydrofolate + L-Serine (R00945, EC 2.1.2.1). Catalysed by glycine hydroxymethyltransferase: AOC05_01765, AOC05_02220, AOC05_12260.
Hydroxypyruvate => D-Glycerate. D-Glycerate + NAD+ <=> Hydroxypyruvate + NADH + H+ (R01388, EC 1.1.1.81). Catalysed by glyoxylate/hydroxypyruvate reductase: AOC05_09135.
Hydroxypyruvate => D-Glycerate. D-Glycerate + NADP+ <=> Hydroxypyruvate + NADPH + H+ (R01392, EC 1.1.1.79, 1.1.1.81). Catalysed by glyoxylate/hydroxypyruvate reductase: AOC05_09135.
Glycine => Ammonia. Glycine + Tetrahydrofolate + NAD+ <=> 5,10-Methylenetetrahydrofolate + Ammonia + CO2 + NADH + H+ (R01221, EC 1.4.1.27). Catalysed by glycine cleavage system P protein (glycine dehydrogenase): AOC05_04570, AOC05_12275; dihydrolipoyl dehydrogenase: AOC05_05165; glycine cleavage system T protein (aminomethyltransferase): AOC05_12270; glycine cleavage system H protein: AOC05_04540, AOC05_12265.
2-Oxoglutarate + Glyoxylate => 2-Hydroxy-3-oxoadipate. 2-Hydroxy-3-oxoadipate + CO2 <=> 2-Oxoglutarate + Glyoxylate (R00474, EC 2.2.1.5). Catalysed by multifunctional 2-oxoglutarate metabolism enzyme: kgd (AOC05_10455).
Glycolate <=> Glyoxylate. Glycolate + NADP+ <=> Glyoxylate + NADPH + H+ (R00465, EC 1.1.1.79). Catalysed by glyoxylate/hydroxypyruvate reductase: AOC05_09135.
Glycolate => Glyoxylate. Glycolate + Acceptor <=> Glyoxylate + Reduced acceptor (R00476, EC 1.1.99.14). Catalysed by glycolate dehydrogenase FAD-linked subunit: AOC05_00120.
L-Glutamate => L-Glutamine. ATP + L-Glutamate + Ammonia <=> ADP + Orthophosphate + L-Glutamine (R00253, EC 6.3.1.2). Catalysed by glutamine synthetase: AOC05_04790, AOC05_05115.
D-Glycerate => 2-Phospho-D-glycerate. D-Glycerate + ATP <=> 2-Phospho-D-glycerate + ADP (R08572, EC 2.7.1.165). Catalysed by glycerate 2-kinase: AOC05_16155.
Acetate => Acetyl-CoA. ATP + Acetate + CoA <=> AMP + Diphosphate + Acetyl-CoA (R00235, EC 6.2.1.1). Catalysed by acetyl-CoA synthetase: AOC05_16765, AOC05_14115.
4-Hydroxy-2-oxoglutarate <=> Pyruvate + Glyoxylate (R00470, EC 4.1.3.42). Catalysed by 2-dehydro-3-deoxyphosphogluconate aldolase / (4S)-4-hydroxy-2-oxoglutarate aldolase: AOC05_16800.
N-Formylderivatives => Formate. Formamide + H2O <=> Formate + Ammonia (R00524, EC 3.5.1.49). Catalysed by formamidase: AOC05_16605.
N-Formylderivatives => Formate. 10-Formyltetrahydrofolate + H2O <=> Formate + Tetrahydrofolate (R00944, EC 3.5.1.10). Catalysed by formyltetrahydrofolate deformylase: AOC05_01795, purU (AOC05_02215), AOC05_12285.

[Modules complete in this genome]
Glyoxylate cycle (M00012)
Glycine cleavage system (M00621)
